SRR9206426.asm1 (Gibbons-Lab/2021_microbiome_course_data): PHAs Metabolism
Organism: an organism or community that the file does not name
95 reactions and 3 genes.
The model file names no subsystems; reactions are grouped by the subsystem or pathway that their identifiers have in BiGG, VMH, KEGG or MetaCyc, so a group may be only a fragment of its pathway.

reaction | equation | compartment | EC | gene rule | PMID
3 Hydroxyacyl ACPCoA Transacylase | (R)-3-Hydroxyoctanoyl-[acyl-carrier protein] + CoA ⇌ Acyl carrier protein + (R)-Hydroxyoctanoyl-CoA | cytosol | - | - | -
3 hydroxyacyl Coa dehydratase   3R  3 hydroxyoctanoyl CoA | (R)-Hydroxyoctanoyl-CoA ⇌ H2O + Trans-Oct-2-enoyl-CoA | cytosol | - | k141_37_212 | -
R hydroxy acyl CoA thioesterase  C80 | (R)-Hydroxyoctanoyl-CoA + H2O → 3 hydroxyoctanoic acid + CoA + H+ | cytosol | - | - | -
R 3 Hydroxyacid Acyl CoA Synthetase  C80 | 3 hydroxyoctanoic acid + ATP + CoA → (R)-Hydroxyoctanoyl-CoA + AMP + Diphosphate | cytosol | - | k141_43_184 | -
3R  3 Hydroxyacyl CoANADP oxidoreductase | 3-Oxooctanoyl-CoA + H+ + NADPH ⇌ (R)-Hydroxyoctanoyl-CoA + NADP+ | cytosol | 1.1.1.36 | k141_35_196 | -
R 3 Hydroxyacid Acyl CoA Synthetase  C40 | ATP + (R)-3-Hydroxybutanoate + CoA → (R)-3-Hydroxybutyryl-CoA + AMP + Diphosphate | cytosol | - | k141_43_184 | -
3R  3 Hydroxyacyl CoANADP oxidoreductase | 3-Oxodecanoyl-CoA + H+ + NADPH ⇌ (R)-Hydroxydecanoyl-CoA + NADP+ | cytosol | 1.1.1.36 | k141_35_196 | -
3 hydroxyacyl Coa dehydratase   3R  3 hydroxydecanoyl CoA | (R)-Hydroxydecanoyl-CoA ⇌ Trans-Dec-2-enoyl-CoA + H2O | cytosol | - | k141_37_212 | -
R hydroxy acyl CoA thioesterase  C100 | (R)-Hydroxydecanoyl-CoA + H2O → 3 hydroxydecanoic acid + CoA + H+ | cytosol | - | - | -
R 3 Hydroxyacid Acyl CoA Synthetase  C100 | 3 hydroxydecanoic acid + ATP + CoA → (R)-Hydroxydecanoyl-CoA + AMP + Diphosphate | cytosol | - | k141_43_184 | -
3R  3 Hydroxyacyl CoANADP oxidoreductase | 3 oxo 4Z decenoyl CoA + H+ + NADPH ⇌ 3 Hydroxy 4Z decenoyl CoA + NADP+ | cytosol | - | k141_35_196 | -
3 hydroxyacyl Coa dehydratase   R  3 hydroxy  4Z  decenyl CoA | 3 Hydroxy 4Z decenoyl CoA ⇌ 2 trans 4 cis decadienoyl CoA + H2O | cytosol | - | k141_37_212 | -
R hydroxy phenyl acyl CoA thioesterase  C101 | 3 Hydroxy 4Z decenoyl CoA + H2O → 3 Hydroxy 4Z decenic acid + CoA + H+ | cytosol | - | - | -
R 3 Hydroxyacid Acyl CoA Synthetase  C101 | 3 Hydroxy 4Z decenic acid + ATP + CoA → 3 Hydroxy 4Z decenoyl CoA + AMP + Diphosphate | cytosol | - | k141_43_184 | -
R  Hydroxyacyl CoANADP oxidoreductase | 3-Oxododecanoyl-CoA + H+ + NADPH ⇌ (R)-3-Hydroxydodecanoyl-CoA + NADP+ | cytosol | - | k141_35_196 | -
3 hydroxyacyl Coa dehydratase   3R  3 hydroxydodecanoyl CoA | (R)-3-Hydroxydodecanoyl-CoA ⇌ Trans-Dodec-2-enoyl-CoA + H2O | cytosol | - | k141_37_212 | -
R hydroxy acyl CoA thioesterase  C120 | (R)-3-Hydroxydodecanoyl-CoA + H2O → 3 Hydroxydodecanoic acid + CoA + H+ | cytosol | - | - | -
R 3 Hydroxyacid Acyl CoA Synthetase  C120 | 3 Hydroxydodecanoic acid + ATP + CoA → (R)-3-Hydroxydodecanoyl-CoA + AMP + Diphosphate | cytosol | - | k141_43_184 | -
R  Hydroxyacyl CoANADP oxidoreductase | 3 oxo 5Z dodedecenyl CoA + H+ + NADPH ⇌ (R)-Hydroxydodecanoyl-5-en-CoA + NADP+ | cytosol | - | k141_35_196 | -
3 hydroxyacyl Coa dehydratase   3R  3 hydroxy  5Z  dodedecenyl CoA | (R)-Hydroxydodecanoyl-5-en-CoA ⇌ Trans cis dodedeca 2 5 dienoyl CoA + H2O | cytosol | - | k141_37_212 | -
R hydroxy acyl CoA thioesterase  C121 | (R)-Hydroxydodecanoyl-5-en-CoA + H2O → 3 Hydroxydodecanoic 5 en acid + CoA + H+ | cytosol | - | - | -
R 3 Hydroxyacid Acyl CoA Synthetase  C121 | 3 Hydroxydodecanoic 5 en acid + ATP + CoA → (R)-Hydroxydodecanoyl-5-en-CoA + AMP + Diphosphate | cytosol | - | k141_43_184 | -
R  Hydroxyacyl CoANADP oxidoreductase | 3 oxo 6Z dodedecenyl CoA + H+ + NADPH ⇌ 3 hydroxy 6Z dodedecenyl CoA + NADP+ | cytosol | - | k141_35_196 | -
3 hydroxyacyl Coa dehydratase   R  3 hydroxy  6Z  dodedecenyl CoA | 3 hydroxy 6Z dodedecenyl CoA ⇌ Trans cis dodedec 2 6 dienoyl CoA + H2O | cytosol | - | k141_37_212 | -
R hydroxy acyl CoA thioesterase  C121d6 | 3 hydroxy 6Z dodedecenyl CoA + H2O → 3 Hydroxydodecanoic 6 en acid + CoA + H+ | cytosol | - | - | -
R 3 Hydroxyacid Acyl CoA Synthetase  C121d6 | 3 Hydroxydodecanoic 6 en acid + ATP + CoA → 3 hydroxy 6Z dodedecenyl CoA + AMP + Diphosphate | cytosol | - | k141_43_184 | -
3R  3 Hydroxyacyl CoANADP oxidoreductase | 3-Oxotetradecanoyl-CoA + H+ + NADPH ⇌ (R)-3-hydroxytetradecanoyl-coa + NADP+ | cytosol | 1.1.1.36 | k141_35_196 | -
3 hydroxyacyl Coa dehydratase   3R  3 hydroxytetradecanoyl CoA | (R)-3-hydroxytetradecanoyl-coa ⇌ H2O + Trans-Tetradec-2-enoyl-CoA | cytosol | - | k141_37_212 | -
R hydroxy acyl CoA thioesterase  C140 | (R)-3-hydroxytetradecanoyl-coa + H2O → 3 Hydroxytetradecanoic acid + CoA + H+ | cytosol | - | - | -
R 3 Hydroxyacid Acyl CoA Synthetase  C140 | 3 Hydroxytetradecanoic acid + ATP + CoA → (R)-3-hydroxytetradecanoyl-coa + AMP + Diphosphate | cytosol | - | k141_43_184 | -
R  Hydroxyacyl CoANADP oxidoreductase | 3 oxo 5Z tetradecenyl CoA + H+ + NADPH ⇌ 3 hydroxy 5Z tetradecenyl CoA + NADP+ | cytosol | - | k141_35_196 | -
3 hydroxyacyl Coa dehydratase   3R  3 hydroxy  5Z  tetradecenyl CoA | 3 hydroxy 5Z tetradecenyl CoA ⇌ H2O + Trans cis tetradeca 2 5 dienoyl CoA | cytosol | - | k141_37_212 | -
R hydroxy acyl CoA thioesterase  C141 | 3 hydroxy 5Z tetradecenyl CoA + H2O → 3 hydroxy 5Z tetradecenic acid + CoA + H+ | cytosol | - | - | -
R 3 Hydroxyacid Acyl CoA Synthetase  C141 | 3 hydroxy 5Z tetradecenic acid + ATP + CoA → 3 hydroxy 5Z tetradecenyl CoA + AMP + Diphosphate | cytosol | - | k141_43_184 | -
R  Hydroxyacyl CoANADP oxidoreductase | 3 oxo 7Z tetradecenyl CoA + H+ + NADPH ⇌ (R)-3-hydroxy-cis-myristol-7-eoyl-CoA + NADP+ | cytosol | - | k141_35_196 | -
3 hydroxyacyl Coa dehydratase   3R  3 hydroxy  7Z  tetradecenyl CoA | (R)-3-hydroxy-cis-myristol-7-eoyl-CoA ⇌ H2O + Trans cis tetradeca 2 7 dienoyl CoA | cytosol | - | k141_37_212 | -
R hydroxy acyl CoA thioesterase  C141 | (R)-3-hydroxy-cis-myristol-7-eoyl-CoA + H2O → 3 hydroxy cis myristol 7 en + CoA + H+ | cytosol | - | - | -
R 3 Hydroxyacid Acyl CoA Synthetase  C141 | 3 hydroxy cis myristol 7 en + ATP + CoA → (R)-3-hydroxy-cis-myristol-7-eoyl-CoA + AMP + Diphosphate | cytosol | - | k141_43_184 | -
R  Hydroxyacyl CoANADP oxidoreductase | 3 oxo 5Z 8Z tetradec dienyl CoA + H+ + NADPH ⇌ 3 hydroxy 5Z 8Z tetradecedienyl CoA + NADP+ | cytosol | - | k141_35_196 | -
3 hydroxyacyl Coa dehydratase   3R  3 hydroxy 5Z 8Z  tetradecedienyl CoA | 3 hydroxy 5Z 8Z tetradecedienyl CoA ⇌ H2O + Trans cis cis tetradec 2 5 8 trienoyl CoA | cytosol | - | k141_37_212 | -
R hydroxy acyl CoA thioesterase  C142 | 3 hydroxy 5Z 8Z tetradecedienyl CoA + H2O → 3 hydroxy 5Z 8Z tetradecedienic acid + CoA + H+ | cytosol | - | - | -
R 3 Hydroxyacid Acyl CoA Synthetase  C142 | 3 hydroxy 5Z 8Z tetradecedienic acid + ATP + CoA → 3 hydroxy 5Z 8Z tetradecedienyl CoA + AMP + Diphosphate | cytosol | - | k141_43_184 | -
3R  3 Hydroxyacyl CoANADP oxidoreductase | 3-Oxohexanoyl-CoA + H+ + NADPH ⇌ (R)-Hydroxyhexanoyl-CoA + NADP+ | cytosol | 1.1.1.36 | k141_35_196 | -
3 hydroxyacyl Coa dehydratase   3R  3 hydroxyhexanoyl CoA | (R)-Hydroxyhexanoyl-CoA ⇌ H2O + Trans-Hex-2-enoyl-CoA | cytosol | - | k141_37_212 | -
R hydroxy acyl CoA thioesterase  C60 | (R)-Hydroxyhexanoyl-CoA + H2O → 3 hydroxyhexanoic acid + CoA + H+ | cytosol | - | - | -
R 3 Hydroxyacid Acyl CoA Synthetase  C60 | 3 hydroxyhexanoic acid + ATP + CoA → (R)-Hydroxyhexanoyl-CoA + AMP + Diphosphate | cytosol | - | k141_43_184 | -
3R  3 Hydroxyacyl CoANADP oxidoreductase | 3 oxoheptanoyl CoA + H+ + NADPH ⇌ 3 Hydroxyheptanoyl CoA + NADP+ | cytosol | - | k141_35_196 | -
3 hydroxyacyl Coa dehydratase   3R  3 hydroxyheptanoyl CoA | 3 Hydroxyheptanoyl CoA ⇌ H2O + Hep 2 enoyl CoA | cytosol | - | k141_37_212 | -
R hydroxy acyl CoA thioesterase  C70 | 3 Hydroxyheptanoyl CoA + H2O → 3 hydroxyheptanoic acid + CoA + H+ | cytosol | - | - | -
R 3 Hydroxyacid Acyl CoA Synthetase  C70 | 3 hydroxyheptanoic acid + ATP + CoA → 3 Hydroxyheptanoyl CoA + AMP + Diphosphate | cytosol | - | k141_43_184 | -
3R  3 Hydroxyacyl CoANADP oxidoreductase | 3 Oxononanoyl CoA + H+ + NADPH ⇌ 3 Hydroxynonanoyl CoA + NADP+ | cytosol | - | k141_35_196 | -
3 hydroxyacyl Coa dehydratase   3R  3 hydroxynonanoyl CoA | 3 Hydroxynonanoyl CoA ⇌ H2O + Nona 2 enoyl CoA | cytosol | - | k141_37_212 | -
R hydroxy acyl CoA thioesterase  C90 | 3 Hydroxynonanoyl CoA + H2O → 3 hydroxynonanoic acid + CoA + H+ | cytosol | - | - | -
R 3 Hydroxyacid Acyl CoA Synthetase  C90 | 3 hydroxynonanoic acid + ATP + CoA → 3 Hydroxynonanoyl CoA + AMP + Diphosphate | cytosol | - | k141_43_184 | -
R  Hydroxyacyl CoANADP oxidoreductase | 3 Oxophenyldecanoyl CoA + H+ + NADPH ⇌ 3 Hydroxyphenyldecanoyl CoA + NADP+ | cytosol | - | k141_35_196 | -
3 hydroxyacyl Coa dehydratase   3R  3 hydroxyphenyldecanoyl CoA | 3 Hydroxyphenyldecanoyl CoA ⇌ H2O + Phenyl deca 2 enoyl CoA | cytosol | - | k141_37_212 | -
R hydroxy phenyl acyl CoA thioesterase  Phenyl C100 | 3 Hydroxyphenyldecanoyl CoA + H2O → 3 Hydroxy 10 phenyldecanoic acid + CoA + H+ | cytosol | - | - | -
R 3 Hydroxyacid Acyl CoA Synthetase  Phenyl C100 | 3 Hydroxy 10 phenyldecanoic acid + ATP + CoA → 3 Hydroxyphenyldecanoyl CoA + AMP + Diphosphate | cytosol | - | k141_43_184 | -
R  Hydroxyacyl CoANADP oxidoreductase | 3 Oxophenylbutanoyl CoA + H+ + NADPH ⇌ 3 Hydroxyphenylbutanoyl CoA + NADP+ | cytosol | - | k141_35_196 | -
3 hydroxyacyl Coa dehydratase   3R  3 hydroxyphenylbutanoyl CoA | 3 Hydroxyphenylbutanoyl CoA ⇌ H2O + 4 Phenyl but 2 enoyl CoA | cytosol | - | k141_37_212 | -
R hydroxy phenyl acyl CoA thioesterase  Phenyl C40 | 3 Hydroxyphenylbutanoyl CoA + H2O → 3 Hydroxyphenylbutanoic acid + CoA + H+ | cytosol | - | - | -
R 3 Hydroxyacid Acyl CoA Synthetase  Phenyl C40 | 3 Hydroxyphenylbutanoic acid + ATP + CoA → 3 Hydroxyphenylbutanoyl CoA + AMP + Diphosphate | cytosol | - | k141_43_184 | -
R  Hydroxyacyl CoANADP oxidoreductase | 3 Oxophenylpentanoyl CoA + H+ + NADPH ⇌ 3 Hydroxyphenylpentanoyl CoA + NADP+ | cytosol | - | k141_35_196 | -
3 hydroxyacyl Coa dehydratase   3R  3 hydroxyphenylpentanoyl CoA | 3 Hydroxyphenylpentanoyl CoA ⇌ H2O + Phenyl pent 2 enoyl CoA | cytosol | - | k141_37_212 | -
R hydroxy phenyl acyl CoA thioesterase  Phenyl C50 | 3 Hydroxyphenylpentanoyl CoA + H2O → 3 Hydroxy 5 phenylpentanoic acic + CoA + H+ | cytosol | - | - | -
R 3 Hydroxyacid Acyl CoA Synthetase  Phenyl C50 | 3 Hydroxy 5 phenylpentanoic acic + ATP + CoA → 3 Hydroxyphenylpentanoyl CoA + AMP + Diphosphate | cytosol | - | k141_43_184 | -
R  Hydroxyacyl CoANADP oxidoreductase | 3 Oxophenylhexanoyl CoA + H+ + NADPH ⇌ 3 Hydroxyphenylhexanoyl CoA + NADP+ | cytosol | - | k141_35_196 | -
3 hydroxyacyl Coa dehydratase   3R  3 hydroxyphenylhexanoyl CoA | 3 Hydroxyphenylhexanoyl CoA ⇌ H2O + Phenyl hexa 2 enoyl CoA | cytosol | - | k141_37_212 | -
R hydroxy phenyl acyl CoA thioesterase  Phenyl C60 | 3 Hydroxyphenylhexanoyl CoA + H2O → 3 Hydroxy 6 phenylhexanoic acid + CoA + H+ | cytosol | - | - | -
R 3 Hydroxyacid Acyl CoA Synthetase  Phenyl C60 | 3 Hydroxy 6 phenylhexanoic acid + ATP + CoA → 3 Hydroxyphenylhexanoyl CoA + AMP + Diphosphate | cytosol | - | k141_43_184 | -
R  Hydroxyacyl CoANADP oxidoreductase | 3 Oxophenylheptanoyl CoA + H+ + NADPH ⇌ 3 Hydroxyphenylheptanoyl CoA + NADP+ | cytosol | - | k141_35_196 | -
3 hydroxyacyl Coa dehydratase   3R  3 hydroxyphenylheptanoyl CoA | 3 Hydroxyphenylheptanoyl CoA ⇌ H2O + Phenyl hepta 2 enoyl CoA | cytosol | - | k141_37_212 | -
R hydroxy phenyl acyl CoA thioesterase  Phenyl C70 | 3 Hydroxyphenylheptanoyl CoA + H2O → 3 Hydroxy 7 phenylheptanoic acid + CoA + H+ | cytosol | - | - | -
R 3 Hydroxyacid Acyl CoA Synthetase  Phenyl C70 | 3 Hydroxy 7 phenylheptanoic acid + ATP + CoA → 3 Hydroxyphenylheptanoyl CoA + AMP + Diphosphate | cytosol | - | k141_43_184 | -
R  Hydroxyacyl CoANADP oxidoreductase | 3 Oxophenyloctanoyl CoA + H+ + NADPH ⇌ 3 Hydroxyphenyloctanoyl CoA + NADP+ | cytosol | - | k141_35_196 | -
3 hydroxyacyl Coa dehydratase   3R  3 hydroxyphenyloctanoyl CoA | 3 Hydroxyphenyloctanoyl CoA ⇌ H2O + Phenyl octa 2 enoyl CoA | cytosol | - | k141_37_212 | -
R hydroxy phenyl acyl CoA thioesterase  Phenyl C80 | 3 Hydroxyphenyloctanoyl CoA + H2O → 3 Hydroxy 8 phenyloctanoic acid + CoA + H+ | cytosol | - | - | -
R 3 Hydroxyacid Acyl CoA Synthetase  Phenyl C80 | 3 Hydroxy 8 phenyloctanoic acid + ATP + CoA → 3 Hydroxyphenyloctanoyl CoA + AMP + Diphosphate | cytosol | - | k141_43_184 | -
R  Hydroxyacyl CoANADP oxidoreductase | 3 Oxophenylnonanoyl CoA + H+ + NADPH ⇌ 3 Hydroxyphenylnonanoyl CoA + NADP+ | cytosol | - | k141_35_196 | -
3 hydroxyacyl Coa dehydratase   3R  3 hydroxyphenylnonanoyl CoA | 3 Hydroxyphenylnonanoyl CoA ⇌ H2O + Phenyl nona 2 enoyl CoA | cytosol | - | k141_37_212 | -
R hydroxy phenyl acyl CoA thioesterase  Phenyl C90 | 3 Hydroxyphenylnonanoyl CoA + H2O → 3 Hydroxy 9 phenylnonanoic acid + CoA + H+ | cytosol | - | - | -
R 3 Hydroxyacid Acyl CoA Synthetase  Phenyl C90 | 3 Hydroxy 9 phenylnonanoic acid + ATP + CoA → 3 Hydroxyphenylnonanoyl CoA + AMP + Diphosphate | cytosol | - | k141_43_184 | -
R  Hydroxyacyl CoANADP oxidoreductase | 3 Oxo 6 acetylthiohexanoyl CoA + H+ + NADPH ⇌ 3 Hydroxy 6 acetylthiohexanoyl CoA + NADP+ | cytosol | - | k141_35_196 | -
3 hydroxyacyl Coa dehydratase   3R  3 hydroxy 6 acetylthiohexanoyl CoA | 3 Hydroxy 6 acetylthiohexanoyl CoA ⇌ 6 acetylthiohex 2 enoyl CoA + H2O | cytosol | - | k141_37_212 | -
R hydroxy acetylthio acyl CoA thioesterase  Acetylthio C60 | 3 Hydroxy 6 acetylthiohexanoyl CoA + H2O → 3 Hydroxy 6acetylthiohexanoic acid + CoA + H+ | cytosol | - | - | -
R 3 Hydroxyacid Acyl CoA Synthetase  Acetylthio C60 | 3 Hydroxy 6acetylthiohexanoic acid + ATP + CoA → 3 Hydroxy 6 acetylthiohexanoyl CoA + AMP + Diphosphate | cytosol | - | k141_43_184 | -
R 3 Hydroxyacid Acyl CoA Synthetase  C160 | 3 Hydroxyhexadecanoic acid + ATP + CoA → 3 Hydroxyhexadecanoyl CoA + AMP + Diphosphate | cytosol | - | k141_43_184 | -
3 hydroxyacyl Coa dehydratase   3R  3 hydroxyhexadecanoyl CoA | 3 Hydroxyhexadecanoyl CoA ⇌ H2O + Trans-Hexadec-2-enoyl-CoA | cytosol | - | k141_37_212 | -
R hydroxy acyl CoA thioesterase  C160 | 3 Hydroxyhexadecanoyl CoA + H2O → 3 Hydroxyhexadecanoic acid + CoA + H+ | cytosol | - | - | -
R 3 Hydroxyacid Acyl CoA Synthetase  C50 | 3 Hydroxypentanoic acid + ATP + CoA → 3 Hydroxpypentoyl CoA + AMP + Diphosphate | cytosol | - | k141_43_184 | -
3 hydroxyacyl Coa dehydratase   3R  3 hydroxypentanoyl CoA | 3 Hydroxpypentoyl CoA ⇌ H2O + Pent-2-enoyl-CoA | cytosol | - | k141_37_212 | -
R hydroxy acyl CoA thioesterase  C50 | 3 Hydroxpypentoyl CoA + H2O → 3 Hydroxypentanoic acid + CoA + H+ | cytosol | - | - | -
R 3 Hydroxyacid Acyl CoA Synthetase  Acetylthio C40 | 3 Hydroxy 4 acetylthiobutanoic acid + ATP + CoA → 3 Hydroxy 4 acetylthiobutanyl CoA + AMP + Diphosphate | cytosol | - | k141_43_184 | -
3 hydroxyacyl Coa dehydratase   3R  3 hydroxy 4 acetylthiobutanoyl CoA | 3 Hydroxy 4 acetylthiobutanyl CoA ⇌ 4 acetylthiobut 2 enoyl CoA + H2O | cytosol | - | k141_37_212 | -
R hydroxy acetylthio acyl CoA thioesterase  Acetylthio C40 | 3 Hydroxy 4 acetylthiobutanyl CoA + H2O → 3 Hydroxy 4 acetylthiobutanoic acid + CoA + H+ | cytosol | - | - | -

Genes: k141_43_184, k141_37_212, k141_35_196